Cardiolipin Biosynthesis CL(11:0/i-13:0/i-20:0/21:0) (PW189204)

Organism: Homo sapiens
Category: Metabolic

Reactions among these elements:
1. Dihydroxyacetone phosphate + NADH => Glycerol 3-phosphate + NAD; enzyme: Glycerol-3-phosphate dehydrogenase [NAD(+)], cytoplasmic (GPD1)

Proteins:
Glycerol-3-phosphate dehydrogenase [NAD(+)], cytoplasmic (GPD1, P21695); 1-Acyl-sn-glycerol-3-phosphate acyltransferase epsilon (AGPAT5, Q9NUQ2); Phosphatidate cytidylyltransferase 2 (CDS2, O95674); CDP-diacylglycerol--glycerol-3-phosphate 3-phosphatidyltransferase, mitochondrial (PGS1, Q32NB8); Phosphatidylglycerophosphatase and protein-tyrosine phosphatase 1 (PTPMT1, Q8WUK0); Glycerol-3-phosphate acyltransferase

Genes in the diagram:
GPAM

Metabolites:
Coenzyme A; Cytidine monophosphate; Cytidine triphosphate; Dihydroxyacetone phosphate; Glycerol 3-phosphate; Hydrogen Ion; Isotridecanoyl-CoA; NAD; NADH; PG(16:0/16:0); Phosphate; Pyrophosphate; Undecanoyl-CoA; Water

Description:
Cardiolipin (CL) is an important component of the inner mitochondrial membrane where it constitutes about 20% of the total lipid composition. It is essential for the optimal function of numerous enzymes that are involved in mitochondrial energy metabolism (Wikipedia). Cardiolipin biosynthesis occurs mainly in the mitochondria, but there also exists an alternative synthesis route for CDP-diacylglycerol that takes place in the endoplasmic reticulum. This second route may supplement this pathway. All membrane-localized enzymes are coloured dark green in the image. First, dihydroxyacetone phosphate (or glycerone phosphate) from glycolysis is used by the cytosolic enzyme glycerol-3-phosphate dehydrogenase [NAD(+)] to synthesize sn-glycerol 3-phosphate. Second, the mitochondrial outer membrane enzyme glycerol-3-phosphate acyltransferase esterifies an acyl-group to the sn-1 position of sn-glycerol 3-phosphate to form 1-acyl-sn-glycerol 3-phosphate (lysophosphatidic acid or LPA). Third, the enzyme 1-acyl-sn-glycerol-3-phosphate acyltransferase converts LPA into phosphatidic acid (PA or 1,2-diacyl-sn-glycerol 3-phosphate) by esterifying an acyl-group to the sn-2 position of the glycerol backbone. PA is then transferred to the inner mitochondrial membrane to continue cardiolipin synthesis. Fourth, magnesium-dependent phosphatidate cytidylyltransferase catalyzes the conversion of PA into CDP-diacylglycerol. Fifth, CDP-diacylglycerol--glycerol-3-phosphate 3-phosphatidyltransferase synthesizes phosphatidylglycerophosphate (PGP). Sixth, phosphatidylglycerophosphatase and protein-tyrosine phosphatase dephosphorylates PGP to form phosphatidylglycerol (PG). Last, cardiolipin synthase catalyzes the synthesis of cardiolipin by transferring a phosphatidyl group from a second CDP-diacylglycerol to PG. It requires a divalent metal cation cofactor.

References:
PMID 16678169, PMID 21173190, PMID 22409430, PMID 16460752